Valine, leucine and isoleucine degradation in Lactobacillus gasseri CECT 5714
Subsystem of Lactobacillus gasseri CECT 5714 (Tjmoutinho/Lactobacillus), a genome-scale metabolic model of Lactobacillus gasseri CECT 5714. It holds 3 reactions and 1 gene.
The model file names no subsystems; reactions are grouped by the subsystem or pathway that their identifiers have in BiGG, VMH, KEGG or MetaCyc, so a group may be only a fragment of its pathway.

- Acetyl-CoA + Propionyl-CoA ⇌ CoA + 2-Methylacetoacetyl-CoA in the cytosol. acetyl-CoA:propanoyl-CoA 2-C-acetyltransferase (EC 2.3.1.16, 2.3.1.9), encoded by 1185324_._3_._peg_._915.
- H2O + NAD + L-Leucine → NADH + NH3 + H+ + 4MOP in the cytosol. L-leucine:NAD+ oxidoreductase(deaminating) (EC 1.4.1.9), no gene assigned.
- 2-Oxoglutarate + L-Leucine → L-Glutamate + 4MOP in the cytosol. L-Leucine:2-oxoglutarate aminotransferase (EC 2.6.1.42, 2.6.1.6, 2.6.1.67), no gene assigned.